AGORA2 Hafnia alvei ATCC 51873: Others
Organism: Hafnia alvei ATCC 51873
4 reactions and 10 genes.
Reactions are grouped by the subsystem they have in other AGORA2 strains.

1. Carnityl-CoA dehydratse, EC 4.2.1.149
   L-Carnitinyl-CoA ⇌ crotonobetainyl-CoA + H2O  (cytoplasm)
   Genes: g.23113.CDS.4083

2. Malonate decarboxylase, EC 4.1.1.89
   Malonate + H+ → Acetate + CO2  (cytoplasm)
   Genes: g.23113.CDS.3404 and g.23113.CDS.3251 and g.23113.CDS.3153 and g.23113.CDS.3289 and g.23113.CDS.3959 and g.23113.CDS.3962 and g.23113.CDS.3481

3. NADPH protein-disulfide oxidoreductase
   NADP+ + Protein dithiol ⇌ H+ + NADPH + Protein disulfide  (cytoplasm)
   Genes: g.23113.CDS.2102

4. Peptide-methionine thioredoxin-disulfide S-oxidoreductase
   H2O + Peptide-L-methionine + Oxidized thioredoxin ⇌ Peptide-L-methionine (R)-S-oxide + Reduced thioredoxin  (cytoplasm)
   Genes: g.23113.CDS.2546

Genes: g.23113.CDS.4083, g.23113.CDS.3404, g.23113.CDS.3251, g.23113.CDS.3153, g.23113.CDS.3289, g.23113.CDS.3959, g.23113.CDS.3962, g.23113.CDS.3481, g.23113.CDS.2102, g.23113.CDS.2546